Cholesterol metabolism in Pseudomonas aeruginosa PABL056
Subsystem of AGORA2 Pseudomonas aeruginosa PABL056, a genome-scale metabolic model of Pseudomonas aeruginosa PABL056, version 2.01. It holds 4 reactions and 4 genes.
Reactions are grouped by the subsystem they have in other AGORA2 strains.

1. Dimethylallyltranstransferase (DMATT), EC 2.5.1.1
   Dimethylallyl diphosphate + Isopentenyl diphosphate → Geranyl diphosphate + Diphosphate  (cytoplasm)
   Genes: unknown gene and B476_RS0126005 and unknown genes

2. Geranyltranstransferase (GRTT), EC 2.5.1.10
   Geranyl diphosphate + Isopentenyl diphosphate → Farnesyl diphosphate + Diphosphate  (cytoplasm)
   Genes: (B476_RS0126005 and unknown genes or B476_RS0126005

3. Farnesyltranstransferase (Trans, Trans, Cis-Geranylgeranyl Diphosphate-Generating) (FT), EC 2.5.1.-
   Farnesyl diphosphate + Isopentenyl diphosphate → Diphosphate + trans,trans,cis-Geranylgeranyl diphosphate  (cytoplasm)
   Genes: B476_RS0104080

4. (S)-2,3-epoxysqualene synthase (SSQEPXS), EC 5.4.99.7
   lanosterol → (S)-2,3-epoxysqualene  (cytoplasm)
   Genes: B476_RS0134320 or WP_003120080.1